Starch and sucrose metabolism in [Clostridium] cellulosi
Subsystem of Clostridium_cellulosi_CS-4-4_SEED_model (LuisSoares/MMinte), a genome-scale metabolic model of [Clostridium] cellulosi. It holds 10 reactions and 20 genes.
The model file names no subsystems; reactions are grouped by the subsystem or pathway that their identifiers have in BiGG, VMH, KEGG or MetaCyc, so a group may be only a fragment of its pathway.

- H2O + CELB → 2 beta-D-Glucose in the cytosol_0. cellobiose glucohydrolase (EC 3.2.1.21), encoded by fig|1367212.3.peg.4794 or fig|1367212.3.peg.4049 or fig|1367212.3.peg.2728 or fig|1367212.3.peg.4781 or fig|1367212.3.peg.5240 or fig|1367212.3.peg.5140 or fig|1367212.3.peg.2929.
- beta-D-Glucose 1-phosphate ⇌ beta-D-Glucose 6-phosphate in the cytosol_0. beta-D-Glucose 1-phosphate 1,6-phosphomutase (EC 5.4.2.6), encoded by fig|1367212.3.peg.2573 or fig|1367212.3.peg.2573.
- H2O + Amylotriose ⇌ D-Glucose + Maltose in the cytosol_0. Maltodextrin glucosidase (maltotriose) (EC 2.4.1.8, 3.2.1.20), encoded by fig|1367212.3.peg.2834.
- H2O + Maltose → 2 D-Glucose in the cytosol_0. maltose glucohydrolase (EC 3.2.1.20), encoded by fig|1367212.3.peg.2834 or fig|1367212.3.peg.597 or fig|1367212.3.peg.4540.
- Maltose ⇌ TRHL in the cytosol_0. Maltose alpha-D-glucosylmutase (EC 5.4.99.16), encoded by fig|1367212.3.peg.2006.
- H2O + maltose-6-phosphate → D-Glucose + D-glucose-6-phosphate in the cytosol_0. Maltose-6'-phosphate 6-phosphoglucohydrolase (EC 3.2.1.122), encoded by fig|1367212.3.peg.2271.
- H2O + CELB → 2 D-Glucose in the cytosol_0. cellobiose glucohydrolase (EC 3.2.1.21, 3.2.1.74), encoded by fig|1367212.3.peg.4794 or fig|1367212.3.peg.4049 or fig|1367212.3.peg.2728 or fig|1367212.3.peg.4781 or fig|1367212.3.peg.5240 or fig|1367212.3.peg.5140 or fig|1367212.3.peg.2929.
- Phosphate + Sucrose ⇌ D-Fructose + Glucose-1-phosphate in the cytosol_0. sucrose phosphate alpha D glucosyltransferase (EC 2.4.1.7), encoded by fig|1367212.3.peg.2355.
- ATP + Glucose-1-phosphate ⇌ PPi + ADPglucose in the cytosol_0. ATP alpha D glucose 1 phosphate adenylyltransferase (EC 2.7.7.27), encoded by fig|1367212.3.peg.3890 and fig|1367212.3.peg.3889.
- H+ + Glucose-1-phosphate + 1,3-Bisphospho-D-glycerate ⇌ 3-Phosphoglycerate + alpha-D-glucose-1,6-biphosphate in the cytosol_0. 3 phospho D glyceroyl phosphate alpha D glucose 1 phosphate 6 phosphotransferase (EC 2.7.1.106), encoded by fig|1367212.3.peg.1530 or fig|1367212.3.peg.5369 or fig|1367212.3.peg.3812 or fig|1367212.3.peg.1714.

Genes: fig|1367212.3.peg.2834, fig|1367212.3.peg.597, fig|1367212.3.peg.4540, fig|1367212.3.peg.2006, fig|1367212.3.peg.3890, fig|1367212.3.peg.3889, fig|1367212.3.peg.4794, fig|1367212.3.peg.4049, fig|1367212.3.peg.2728, fig|1367212.3.peg.4781, fig|1367212.3.peg.5240, fig|1367212.3.peg.5140, fig|1367212.3.peg.2929, fig|1367212.3.peg.1530, fig|1367212.3.peg.5369, fig|1367212.3.peg.3812, fig|1367212.3.peg.1714, fig|1367212.3.peg.2573, fig|1367212.3.peg.2271, fig|1367212.3.peg.2355